Pathway: Glycolysis / Gluconeogenesis - Burkholderia multivorans ATCC 17616 (JGI)
KEGG pathway bmu00010
Organism: Burkholderia multivorans ATCC 17616 (JGI) (Prokaryotes > Bacteria > Betaproteobacteria > Burkholderia)
Derived from the reference map by orthology, which does not show that the pathway is active here.
Class: Metabolism > Carbohydrate metabolism

Glycolysis (Embden-Meyerhof pathway), glucose => pyruvate (module M00001, complete in this genome)
1) alpha-D-Glucose => alpha-D-Glucose 6-phosphate. ATP + alpha-D-Glucose <=> ADP + alpha-D-Glucose 6-phosphate (R01786, EC 2.7.1.2). Catalysed by glucokinase: Bmul_2433.
2) alpha-D-Glucose 6-phosphate <=> D-Fructose 6-phosphate (R13199, EC 5.3.1.9). Catalysed by glucose-6-phosphate isomerase: Bmul_1357.
3) D-Fructose 6-phosphate => D-Fructose 1,6-bisphosphate. ATP + D-Fructose 6-phosphate <=> ADP + D-Fructose 1,6-bisphosphate (R00756, EC 2.7.1.11). Catalysed by 6-phosphofructokinase 2: Bmul_5875.
4) D-Fructose 1,6-bisphosphate <=> Glycerone phosphate + D-Glyceraldehyde 3-phosphate (R01068, EC 4.1.2.13). Catalysed by fructose-bisphosphate aldolase, class II: Bmul_0672.
5) Glycerone phosphate <=> D-Glyceraldehyde 3-phosphate. D-Glyceraldehyde 3-phosphate <=> Glycerone phosphate (R01015, EC 5.3.1.1). Catalysed by triosephosphate isomerase (TIM): Bmul_1026.
6) D-Glyceraldehyde 3-phosphate <=> 3-Phospho-D-glyceroyl phosphate. D-Glyceraldehyde 3-phosphate + Orthophosphate + NAD+ <=> 3-Phospho-D-glyceroyl phosphate + NADH + H+ (R01061, EC 1.2.1.12). Catalysed by glyceraldehyde 3-phosphate dehydrogenase (phosphorylating): Bmul_2747.
7) 3-Phospho-D-glyceroyl phosphate <=> 3-Phospho-D-glycerate. ATP + 3-Phospho-D-glycerate <=> ADP + 3-Phospho-D-glyceroyl phosphate (R01512, EC 2.7.2.3). Catalysed by phosphoglycerate kinase: Bmul_0670.
8) 3-Phospho-D-glycerate <=> 2-Phospho-D-glycerate. 2-Phospho-D-glycerate <=> 3-Phospho-D-glycerate (R01518, EC 5.4.2.11). Catalysed by 2,3-bisphosphoglycerate-dependent phosphoglycerate mutase: Bmul_0446; 2,3-bisphosphoglycerate-dependent phosphoglycerate mutase: Bmul_2698.
9) 2-Phospho-D-glycerate <=> Phosphoenolpyruvate. 2-Phospho-D-glycerate <=> Phosphoenolpyruvate + H2O (R00658, EC 4.2.1.11). Catalysed by enolase 1/2/3: Bmul_1163.
10) Phosphoenolpyruvate => Pyruvate. ATP + Pyruvate <=> ADP + Phosphoenolpyruvate (R00200, EC 2.7.1.40). Catalysed by pyruvate kinase: Bmul_0671.

Gluconeogenesis, oxaloacetate => fructose-6P (module M00003, complete in this genome)
1) Oxaloacetate => Phosphoenolpyruvate. GTP + Oxaloacetate <=> GDP + Phosphoenolpyruvate + CO2 (R00431, EC 4.1.1.32). Catalysed by phosphoenolpyruvate carboxykinase (GTP): Bmul_4179. Alternatively: ITP + Oxaloacetate <=> IDP + Phosphoenolpyruvate + CO2 (R00726, EC 4.1.1.32). Catalysed by phosphoenolpyruvate carboxykinase (GTP): Bmul_4179.
2) Phosphoenolpyruvate <=> 2-Phospho-D-glycerate. Reaction R00658 (Bmul_1163), as in step 9 of module M00001.
3) 2-Phospho-D-glycerate <=> 3-Phospho-D-glycerate. Reaction R01518 (Bmul_0446, Bmul_2698), as in step 8 of module M00001.
4) 3-Phospho-D-glycerate <=> 3-Phospho-D-glyceroyl phosphate. Reaction R01512 (Bmul_0670), as in step 7 of module M00001.
5) 3-Phospho-D-glyceroyl phosphate <=> D-Glyceraldehyde 3-phosphate. Reaction R01061 (Bmul_2747), as in step 6 of module M00001.
6) D-Glyceraldehyde 3-phosphate <=> Glycerone phosphate. Reaction R01015 (Bmul_1026), as in step 5 of module M00001.
7) Glycerone phosphate + D-Glyceraldehyde 3-phosphate <=> D-Fructose 1,6-bisphosphate. Reaction R01068 (Bmul_0672), as in step 4 of module M00001.
8) D-Fructose 1,6-bisphosphate => D-Fructose 6-phosphate. D-Fructose 1,6-bisphosphate + H2O <=> D-Fructose 6-phosphate + Orthophosphate (R00762, EC 3.1.3.11). Catalysed by fructose-1,6-bisphosphatase I: Bmul_2381.

Pyruvate oxidation, pyruvate => acetyl-CoA (module M00307, complete in this genome)
1) Pyruvate + Thiamin diphosphate => 2-(alpha-Hydroxyethyl)thiamine diphosphate. Pyruvate + Thiamin diphosphate <=> 2-(alpha-Hydroxyethyl)thiamine diphosphate + CO2 (R00014, EC 1.2.4.1). Catalysed by pyruvate dehydrogenase E1 component: Bmul_1133.
2) 2-(alpha-Hydroxyethyl)thiamine diphosphate + Enzyme N6-(lipoyl)lysine <=> [Dihydrolipoyllysine-residue acetyltransferase] S-acetyldihydrolipoyllysine + Thiamin diphosphate (R03270, EC 1.2.4.1). Catalysed by pyruvate dehydrogenase E1 component: Bmul_1133.
3) [Dihydrolipoyllysine-residue acetyltransferase] S-acetyldihydrolipoyllysine <=> Acetyl-CoA + Enzyme N6-(dihydrolipoyl)lysine. Acetyl-CoA + Enzyme N6-(dihydrolipoyl)lysine <=> CoA + [Dihydrolipoyllysine-residue acetyltransferase] S-acetyldihydrolipoyllysine (R02569, EC 2.3.1.12). Catalysed by pyruvate dehydrogenase E2 component (dihydrolipoyllysine-residue acetyltransferase): Bmul_1134, Bmul_1436.
  Alternative to steps 1-3: Pyruvate => Acetyl-CoA. Pyruvate + CoA + NAD+ <=> Acetyl-CoA + CO2 + NADH + H+ (R00209, EC 1.2.1.104). Catalysed by pyruvate dehydrogenase E1 component: Bmul_1133; dihydrolipoyl dehydrogenase: Bmul_1745, Bmul_1135, Bmul_3949; pyruvate dehydrogenase E2 component (dihydrolipoyllysine-residue acetyltransferase): Bmul_1134, Bmul_1436.
4) Enzyme N6-(dihydrolipoyl)lysine <=> Enzyme N6-(lipoyl)lysine. Enzyme N6-(dihydrolipoyl)lysine + NAD+ <=> Enzyme N6-(lipoyl)lysine + NADH + H+ (R07618, EC 1.8.1.4). Catalysed by dihydrolipoyl dehydrogenase: Bmul_1745, Bmul_1135, Bmul_3949.

Further reactions
  alpha-D-Glucose <=> beta-D-Glucose (R01602, EC 5.1.3.3). Catalysed by aldose 1-epimerase: Bmul_5369, Bmul_4205, Bmul_2760.
  beta-D-Glucose => beta-D-Glucose 6-phosphate. ATP + beta-D-Glucose <=> ADP + beta-D-Glucose 6-phosphate (R01600, EC 2.7.1.2). Catalysed by glucokinase: Bmul_2433.
  alpha-D-Glucose 6-phosphate <=> beta-D-Glucose 6-phosphate (R02739, EC 5.3.1.9). Catalysed by glucose-6-phosphate isomerase: Bmul_1357.
  alpha-D-Glucose 6-phosphate <=> beta-D-Fructose 6-phosphate (R02740, EC 5.3.1.9). Catalysed by glucose-6-phosphate isomerase: Bmul_1357.
  D-Glyceraldehyde 3-phosphate => 3-Phospho-D-glycerate. D-Glyceraldehyde 3-phosphate + NADP+ + H2O <=> 3-Phospho-D-glycerate + NADPH + H+ (R01058, EC 1.2.1.9). Catalysed by glyceraldehyde-3-phosphate dehydrogenase (NADP+): Bmul_5161.
  Pyruvate <=> Phosphoenolpyruvate. ATP + Pyruvate + H2O <=> AMP + Phosphoenolpyruvate + Orthophosphate (R00199, EC 2.7.9.2). Catalysed by pyruvate, water dikinase: Bmul_5940, Bmul_1274.
  Acetate => Acetyl-CoA. ATP + Acetate + CoA <=> AMP + Diphosphate + Acetyl-CoA (R00235, EC 6.2.1.1). Catalysed by acetyl-CoA synthetase: Bmul_5345, Bmul_1085, Bmul_1992, Bmul_5976, Bmul_3657.
  Acetaldehyde <=> Acetate. Acetaldehyde + NAD+ + H2O <=> Acetate + NADH + H+ (R00710, EC 1.2.1.3). Catalysed by aldehyde dehydrogenase (NAD+): Bmul_0874, Bmul_6014, Bmul_6072, Bmul_4984, Bmul_1505.
  Acetaldehyde <=> Acetate. Acetaldehyde + NADP+ + H2O <=> Acetate + NADPH + H+ (R00711, EC 1.2.1.-). Catalysed by aldehyde dehydrogenase: Bmul_0132.
  Ethanol <=> Acetaldehyde. Ethanol + NADP+ <=> Acetaldehyde + NADPH + H+ (R00746, EC 1.1.1.2). Catalysed by alcohol dehydrogenase (NADP+): Bmul_3101, Bmul_4802.
  Ethanol <=> Acetaldehyde. Ethanol + NAD+ <=> Acetaldehyde + NADH + H+ (R00754, EC 1.1.1.1). Catalysed by alcohol dehydrogenase: Bmul_1502; S-(hydroxymethyl)glutathione dehydrogenase / alcohol dehydrogenase: Bmul_0693, Bmul_5633; alcohol dehydrogenase, propanol-preferring: Bmul_5905, Bmul_5179.
  D-Glucose 1-phosphate <=> alpha-D-Glucose 6-phosphate (R00959, EC 5.4.2.2). Catalysed by phosphomannomutase / phosphoglucomutase: Bmul_2497.
  Ethanol <=> Acetaldehyde. Ethanol + 2 Ferricytochrome c <=> 2 Ferrocytochrome c + Acetaldehyde + 2 H+ (R05198, EC 1.1.2.8). Catalysed by alcohol dehydrogenase (cytochrome c): Bmul_5972.
  Ethanol => Acetaldehyde. Ethanol + Ubiquinone <=> Acetaldehyde + Ubiquinol (R09479, EC 1.1.5.5). Catalysed by alcohol dehydrogenase (quinone), cytochrome c subunit: Bmul_5499, Bmul_4380, Bmul_4216.

Modules complete in this genome
  Glycolysis, core module involving three-carbon compounds (M00002)
  Gluconeogenesis, oxaloacetate => fructose-6P (M00003)
  Glycolysis (Embden-Meyerhof pathway), glucose => pyruvate (M00001)
  Pyruvate oxidation, pyruvate => acetyl-CoA (M00307)
